One subsystem of filtered-Reactions.tbl (DriesClose/Validation-PaRMMoSaHN), a genome-scale metabolic model of an organism or community that the file does not name: 8 reactions and 5 genes.

1. L-Aspartate:2-oxoglutarate aminotransferase, EC 2.6.1.1
   2-Oxoglutarate + L-Aspartate <-> L-Glutamate + Oxaloacetate  (cytosol)
   Genes: BCPNCO_02110 or BCPNCO_09390

2. L-Phenylalanine:2-oxoglutarate aminotransferase, EC 2.6.1.1, 2.6.1.57, 2.6.1.27
   2-Oxoglutarate + L-Phenylalanine <-> L-Glutamate + Phenylpyruvate  (cytosol)
   Genes: BCPNCO_02110 or BCPNCO_08855 or BCPNCO_09390

3. L-Tyrosine:2-oxoglutarate aminotransferase, EC 2.6.1.1
   2-Oxoglutarate + L-Tyrosine <-> L-Glutamate + p-hydroxyphenylpyruvate  (cytosol)
   Genes: BCPNCO_02110 or BCPNCO_08855 or BCPNCO_09390

4. L-Cysteine:2-oxoglutarate aminotransferase, EC 2.6.1.1
   2-Oxoglutarate + L-Cysteine <-> L-Glutamate + Mercaptopyruvate  (cytosol)
   Genes: BCPNCO_02110 or BCPNCO_09390

5. L-Cysteate:2-oxoglutarate aminotransferase, EC 2.6.1.1
   2-Oxoglutarate + L-Cysteate <-> L-Glutamate + 3-Sulfopyruvate  (cytosol)
   Genes: BCPNCO_02110 or BCPNCO_09390

6. 3-Sulfino-L-alanine:2-oxoglutarate aminotransferase, EC 2.6.1.1
   2-Oxoglutarate + 3-Sulfinoalanine <-> L-Glutamate + 3-Sulfinopyruvate  (cytosol)
   Genes: BCPNCO_02110 or BCPNCO_09390

7. L-erythro-4-Hydroxyglutamate:2-oxoglutarate aminotransferase, EC 2.6.1.1
   2-Oxoglutarate + (2S,4R)-2-amino-4-hydroxypentanedioate <-> L-Glutamate + (2R)-2-hydroxy-4-oxopentanedioate  (cytosol)
   Genes: BCPNCO_02110 or BCPNCO_09390

8. L-Aspartate ammonia-lyase, EC 4.3.1.1
   L-Aspartate -> NH3 + Fumarate  (cytosol)
   Genes: BCPNCO_01520 or BCPNCO_08550

Genes: BCPNCO_02110, BCPNCO_09390, BCPNCO_01520, BCPNCO_08550, BCPNCO_08855

Subsystem: L-glutamate degradation II